One subsystem of SRR9220080.asm1 (Gibbons-Lab/2021_microbiome_course_data), a genome-scale metabolic model of an organism or community that the file does not name: 7 reactions and 6 genes.
The model file names no subsystems; reactions are grouped by the subsystem or pathway that their identifiers have in BiGG, VMH, KEGG or MetaCyc, so a group may be only a fragment of its pathway.

reaction | equation | compartment | EC | gene rule | PMID
Alpha amylase | Starch => Dextrin | extracellular space | 3.2.1.1 | k141_52_38 | -
Arabinose reductase | L-Arabinose + H+ + Nicotinamide adenine dinucleotide phosphate - reduced <=> L Arabinitol + Nicotinamide adenine dinucleotide phosphate | cytosol | 1.1.1.2, 1.1.1.21 | k141_84_5 | -
Gluconokinase | ATP + D Gluconate <=> 6-Phospho-D-gluconate + ADP + H+ | cytosol | 2.7.1.12 | - | -
Alpha N arabinofuranosidase | Alpha L Arabinan + 3 H2O => 3 L-Arabinose | extracellular space | - | k141_16_3 or k141_73_237 | -
Methyl cis aconitase | 2-Methylcitrate <=> Methylisocitrate | cytosol | - | - | -
Maltodextrin glucosidase  dextrin | Dextrin + 2 H2O => 2 D-Glucose | cytosol | - | k141_49_5 | -
Tartrate decarboxylase | H+ + L-tartrate => CO2 + (R)-Glycerate | cytosol | 4.1.1.73 | k141_52_48 | -

Genes: k141_52_38, k141_84_5, k141_16_3, k141_73_237, k141_49_5, k141_52_48

Subsystem: Carbohydrates and related molecules